One subsystem of LPL_RA8 (Devlin-Moyer/macaw), a genome-scale metabolic model of Lactiplantibacillus plantarum WCFS1: 5 reactions and 6 genes.

1. UDP-N-acetylglucosamine pyrophosphorylase;N-acetylglucosamine-1-phosphate uridyltransferase;N-acetylglucosamine-1-phosphate uridylyltransferase, EC 2.7.7.23
   N-acetyl-alpha-D-glucosamine 1-phosphate + H+ + UTP → diphosphate + UDP-N-acetyl-alpha-D-glucosamine  (system)
   Genes: lp_0467

2. UDP-N-acetylglucosamine 4'-epimerase;UDP-N-acetyl-glucosamine 4-epimerase;UDP-N-acetylglucosamine C4-epimerase;UDP-N-acetylglucosamine 4-epimerase, EC 5.1.3.7
   UDP-N-acetyl-alpha-D-glucosamine ⇌ UDP-N-acetyl-alpha-D-galactosamine  (system)
   Genes: lp_1200 or lp_2105

3. glucosamine-6-phosphate deaminase;glucosamine 6-phosphate isomerase, EC 3.5.99.6
   alpha-D-glucosamine 6-phosphate + H2O ⇌ ammonium + beta-D-fructofuranose 6-phosphate  (system)
   Genes: lp_0226

4. phosphoglucose isomerase;glucose-6-phosphate isomerase;Glucose-6-phosphate isomerase;glucose 6-phosphate isomerase;phosphohexose isomerase, EC 5.3.1.9
   D-glucose-6-phosphate ⇌ beta-D-fructofuranose 6-phosphate  (system)
   Genes: lp_2502

5. alpha-D-glucopyranose 6-kinase;ATP:D-glucose 6-phosphotransferase;glucokinase;hexokinase, EC 2.7.1.1, 2.7.1.2
   ATP + D-Glucose → ADP + D-glucose-6-phosphate + H+  (system)
   Genes: lp_1573

Genes: lp_0467, lp_1200, lp_2105, lp_0226, lp_2502, lp_1573

Subsystem: UDP-N-acetyl-D-galactosamine biosynthesis II